AGORA2 Enterococcus faecium S658 3: Glutamate metabolism
Organism: Enterococcus faecium S658 3
6 reactions and 6 genes.

- D-Glutamate <=> L-glutamate in the cytosol. glutamate racemase (EC 5.1.1.3), encoded by 1157451.3.1463.peg. MetaNetX MNXR31606.
- 2-Oxoglutarate + L-alanine <=> L-glutamate + Pyruvate in the cytosol. L-Alanine Transaminase (EC 2.6.1.2), encoded by 1157451.3.1579.peg. Rhea 19456; KEGG R00258; MetaNetX MNXR95698.
- ATP + L-glutamate + Ammonium => ADP + L-glutamine + proton + hydrogenphosphate in the cytosol. Glutamine Synthetase (EC 6.3.1.2), encoded by 1157451.3.1740_18.peg. Rhea 16172; KEGG R00253; MetaNetX MNXR100024.
- L-glutamine + Water => L-glutamate + Ammonium in the cytosol. glutaminase (EC 1.4.1.13, 1.4.7.1, 3.5.1.2, 3.5.1.38, 4.3.3.6, 6.3.4.2, 6.3.5.2, 6.3.5.4, 6.3.5.5), encoded by 1157451.3.1286.peg. Rhea 15892; KEGG R00256; MetaNetX MNXR100030.
- L-glutamate + proton => 4-Aminobutanoate + Carbon dioxide in the cytosol. Glutamate Decarboxylase (EC 4.1.1.15), encoded by SIS_RS04510. Rhea 17788; KEGG R00261; MetaNetX MNXR95942.
- L-glutamate + Water + Nicotinamide adenine dinucleotide phosphate <=> 2-Oxoglutarate + proton + Nicotinamide adenine dinucleotide phosphate - reduced + Ammonium in the cytosol. glutamate dehydrogenase (NADP) (EC 1.4.1.4), encoded by 1157451.3.1013_8.peg. MetaNetX MNXR82980.

Genes: 1157451.3.1579.peg, 1157451.3.1740_18.peg, SIS_RS04510, 1157451.3.1013_8.peg, 1157451.3.1286.peg, 1157451.3.1463.peg